A KEGG organism pathway
Organism: Pseudomonas protegens Cab57 (Prokaryotes > Bacteria > other Gammaproteobacteria > Pseudomonas)
Derived from the reference map by orthology, which does not show that the pathway is active here.

Interactions and regulation (reference wiring, genes placed by orthology):
* Key: -> activation, -| inhibition, => induced expression, =| repressed expression, --- binding, -+- dissociation, ..> indirect effect, -/- lost interaction, ... state change.
* UDPMurNAc(oyl-L-Ala-D-gamma-Glu-L-Lys-D-Ala-D-Ala) -| ampR
* ampR =| ampC
* Colistin (INN)/Polymyxin B (INN) -> PPC_2687 [parS] (indirect effect)
* PPC_2687 [parS] -> PPC_2686 [parR] (phosphorylation)
* PPC_2686 [parR] =| oprD/PPC_4994 [oprD]
* oprD/PPC_4994 [oprD] -> beta-Lactam antibiotics
* beta-Lactam antibiotics -| PPC_0458 [mrcA]; mrdA_1/mrdA_2/PPC_2202 [mrdA]; PPC_5065 [ftsI]; the complex of acrA + fitE/PPC_0551 [tolC]/PPC_2976 [tolC]
* beta-Lactam antibiotics -> PPC_1310 [ampG] (indirect effect)
* PPC_1310 [ampG] -> PPC_2023 [nagZ] (indirect effect)
* PPC_2023 [nagZ] -| ampR (indirect effect)
* ampC -| beta-Lactam antibiotics

Genes:
* PPC_2023: beta-N-acetylhexosaminidase [K01207; EC 3.2.1.52]
* ampC (PPC_4153): beta-lactamase [K01467; EC 3.5.2.6]
* acrA (PPC_3294): acriflavine resistance protein A [K03585]
* PPC_5065: peptidoglycan glycosyltransferase [K03587; EC 3.4.16.4]
* PPC_0458: penicillin-binding protein 1A [K05366; EC 2.4.99.28, 3.4.16.4]
* PPC_2202: penicillin-binding protein 2 [K05515; EC 3.4.16.4]
* mrdA_1 (PPC_4241): penicillin-binding protein 2 [K05515; EC 3.4.16.4]
* mrdA_2 (PPC_5421): penicillin-binding protein 2 [K05515; EC 3.4.16.4]
* PPC_1310: MFS transporter, PAT family, beta-lactamase induction signal transducer AmpG [K08218]
* PPC_0551: TolC family type I secretion outer membrane protein [K12340]
* PPC_2976: outer membrane efflux protein [K12340]
* fitE (PPC_3021): TolC family type I secretion outer membrane protein FitE [K12340]
* ampR (PPC_4151): LysR family transcriptional regulator, regulator of gene expression of beta-lactamase [K17850]
* PPC_2687: sensor protein RstB [K18072; EC 2.7.13.3]
* PPC_2686: two component transcriptional regulator [K18073]
* oprD (PPC_4781): porin [K18093; EC 3.4.21.-]
* PPC_4994: OprD family outer membrane porin [K18093; EC 3.4.21.-]
* PPC_2100: release factor H-coupled RctB family protein [K18148]

Name of this pathway: beta-Lactam resistance - Pseudomonas protegens Cab57
KEGG pathway ppro01501
Class: Human Diseases > Drug resistance: antimicrobial
